Gut microbiome atlas model msp_0343: Galactose metabolism
Organism: [Clostridium] sp. CAG:413 (metagenomic species pangenome msp_0343)
16 reactions.
The model file names no subsystems; reactions are grouped by the subsystem or pathway that their identifiers have in BiGG, VMH, KEGG or MetaCyc, so a group may be only a fragment of its pathway.

1. UDPglucose 4-epimerase, EC 5.1.3.2
   UDP-glucose <=> UDP-galactose  (cytosol)

2. UDP-D-galactopyranose furanomutase, EC 5.4.99.9
   UDP-galactose <=> UDP-D-galacto-1,4-furanose  (cytosol)

3. Galactosylglycerol galactohydrolase, EC 3.2.1.22
   H2O + Galactosylglycerol => Glycerol + Galactose  (cytosol)

4. ATP:D-galactose 1-phosphotransferase, EC 2.7.1.6
   ATP + Galactose => ADP + D-Galactose 1-phosphate  (cytosol)

5. 1-alpha-D-Galactosyl-myo-inositol galactohydrolase, EC 3.2.1.22
   H2O + Galactinol => Galactose + L-Inositol  (cytosol)

6. Epimelibiose galactohydrolase, EC 3.2.1.22
   H2O + Epimelibiose => Galactose + D-Mannose  (cytosol)

7. Melibiitol galactohydrolase, EC 3.2.1.22
   H2O + Melibiitol => Galactose + Sorbitol  (cytosol)

8. ATP:D-tagatose-6-phosphate 1-phosphotransferase, EC 2.7.1.11, 2.7.1.144, 2.7.1.145, 2.7.1.56
   ATP + D-Tagatose 6-phosphate => ADP + D-Tagatose 1,6-biphosphate  (cytosol)

9. ITP:D-Tagatose 6-phosphate 1-phosphotransferase, EC 2.7.1.11
   ITP + D-Tagatose 6-phosphate <=> IDP + D-Tagatose 1,6-biphosphate  (cytosol)

10. CTP:D-Tagatose 6-phosphate 1-phosphotransferase, EC 2.7.1.11
   CTP + D-Tagatose 6-phosphate => CDP + D-Tagatose 1,6-biphosphate  (cytosol)

11. UTP:D-Tagatose 6-phosphate 1-phosphotransferase, EC 2.7.1.11
   UTP + D-Tagatose 6-phosphate => UDP + D-Tagatose 1,6-biphosphate  (cytosol)

12. a-galactosidase (stachyose), EC 3.2.1.22
   H2O + Stachyose => Galactose + Melitose  (cytosol)

13. Raffinose galactohydrolase, EC 3.2.1.22
   H2O + Melitose => Sucrose + Galactose  (cytosol)

14. alpha-D-Glucoside glucohydrolase, EC 3.2.1.20, 3.2.1.26, 3.2.1.48
   H2O + Sucrose => D-Glucose + D-Fructose  (cytosol)

15. rxn03838, EC 3.2.1.22
   H2O + Manninotriose => Galactose + Melibiose  (cytosol)

16. alpha-D-Glucoside glucohydrolase, EC 3.2.1.20, 3.2.1.22
   H2O + Melibiose => D-Glucose + Galactose  (cytosol)